One subsystem of pair9_20-370GAP (csiro/PLUM), a genome-scale metabolic model of Pseudomonas aeruginosa PAO1: 73 reactions and 79 genes.
The model file names no subsystems; reactions are grouped by the subsystem or pathway that their identifiers have in BiGG, VMH, KEGG or MetaCyc, so a group may be only a fragment of its pathway.

1. acyl-carrier protein synthase, EC 2.7.8.7
   apoprotein + CoA => acyl carrier protein + H+ + Adenosine 3',5'-bisphosphate  (cytosol)
   Genes: pcpS [PA1165]

2. 4-amino-4-deoxychorismate synthase, EC 2.6.1.85
   Chorismate + L-Glutamine => 4-amino-4-deoxychorismate + L-Glutamate  (cytosol)
   Genes: pabB [PA1758]

3. 4-aminobenzoate synthase, EC 4.1.3.38
   4-amino-4-deoxychorismate => 4-Aminobenzoate + H+ + Pyruvate  (cytosol)
   Genes: pabC [PA2964]

4. 1-deoxy-D-xylulose 5-phosphate synthase, EC 2.2.1.7
   Glyceraldehyde 3-phosphate + H+ + Pyruvate => CO2 + 1-deoxy-D-xylulose 5-phosphate  (cytosol)
   Genes: dxs [PA4044]

5. O-Phospho-4-hydroxy-L-threonine:2-oxoglutarate aminotransferase, EC 2.6.1.52
   L-Glutamate + 2-Oxo-3-hydroxy-4-phosphobutanoate <=> 2-Oxoglutarate + O-Phospho-4-hydroxy-L-threonine  (cytosol)
   Genes: serC [PA3167]

6. 4-Hydroxy-L-threonine synthase, EC 4.2.3, 4.2.3.1
   H2O + O-Phospho-4-hydroxy-L-threonine => 4-Hydroxy-L-threonine + Phosphate  (cytosol)
   Genes: thrC [PA3735]

7. S-adenosylmethione:2-demethylmenaquinone methyltransferase
   2-Demethylmenaquinone 8 + S-Adenosyl-L-methionine => S-Adenosyl-L-homocysteine + H+ + Menaquinone 8  (cytosol)
   Genes: PA1772

8. aspartate 1-decarboxylase, EC 4.1.1.11, 4.1.1.15
   L-Aspartate + H+ => beta-Alanine + CO2  (cytosol)
   Genes: panD [PA4731]

9. pantothenate synthase, EC 6.3.2.1
   beta-Alanine + ATP + (R)-Pantoate => AMP + H+ + (R)-Pantothenate + Diphosphate  (cytosol)
   Genes: panC [PA4730]

10. pantothenate kinase, EC 2.7.1.33
   ATP + (R)-Pantothenate => D-4'-Phosphopantothenate + ADP + H+  (cytosol)
   Genes: PA0724

11. phosphopantothenate-cysteine ligase, EC 6.3.2.5
   D-4'-Phosphopantothenate + CTP + L-Cysteine => N-((R)-4-Phosphopantothenoyl)-L-cysteine + CMP + H+ + Diphosphate  (cytosol)
   Genes: coaC [PA5320]

12. phosphopantothenoylcysteine decarboxylase, EC 4.1.1.36
   N-((R)-4-Phosphopantothenoyl)-L-cysteine + H+ => CO2 + Pantetheine 4'-phosphate  (cytosol)
   Genes: coaC [PA5320]

13. pantetheine-phosphate adenylyltransferase, EC 2.7.7.3
   ATP + H+ + Pantetheine 4'-phosphate => Dephospho-CoA + Diphosphate  (cytosol)
   Genes: coaD [PA0363]

14. dephospho-CoA kinase, EC 2.7.1.24
   ATP + Dephospho-CoA => ADP + CoA + H+  (cytosol)
   Genes: coaE [PA4529]

15. L-aspartate oxidase, EC 1.4.3.16
   L-Aspartate + O2 => Hydrogen peroxide + H+ + Iminoaspartate  (cytosol)
   Genes: nadB [PA0761]

16. quinolinate synthase, EC 2.5.1.72
   Dihydroxyacetone phosphate + Iminoaspartate => 2 H2O + Phosphate + Quinolinate  (cytosol)
   Genes: nadA [PA1004]

17. nicotinate-nucleotide diphosphorylase (carboxylating), EC 2.4.2.19
   2 H+ + 5-Phospho-alpha-D-ribose 1-diphosphate + Quinolinate => CO2 + Nicotinate D-ribonucleotide + Diphosphate  (cytosol)
   Genes: nadC [PA4524]

18. nicotinate-nucleotide-dimethylbenzimidazole phosphoribosyltransferase, EC 2.4.2.21
   5,6-Dimethylbenzimidazole + Nicotinate D-ribonucleotide => N1-(5-Phospho-alpha-D-ribosyl)-5,6-dimethylbenzimidazole + H+ + Nicotinate  (cytosol)
   Genes: cobU [PA1279]

19. Cobinamide adenyltransferase, EC 2.5.1.17
   ATP + Cobinamide + H2O <=> Adenosyl cobinamide + Phosphate + Diphosphate  (cytosol)
   Genes: cobO [PA1272]

20. chorismate pyruvate lyase, EC 4.1.3.40
   Chorismate => 4-Hydroxybenzoate + Pyruvate  (cytosol)
   Genes: PA5357

21. 4-hydroxybenzoate octaprenyltransferase, EC 2.5.1.39
   4-Hydroxybenzoate + all-trans-Octaprenyl diphosphate => 3-Octaprenyl-4-hydroxybenzoate + Diphosphate  (cytosol)
   Genes: ubiA [PA5358]

22. 3-octaprenyl-4-hydroxybenzoate carboxy-lyase, EC 4.1.1.98
   3-Octaprenyl-4-hydroxybenzoate + H+ => 2-Octaprenylphenol + CO2  (cytosol)
   Genes: PA0254 or PA5237

23. 2-Octaprenylphenol hydroxylase
   2-Octaprenylphenol + 0.5 O2 => 2-Octaprenyl-6-hydroxyphenol  (cytosol)
   Genes: PA5236 or ubiB [PA5065]

24. R04988, EC 2.1.1.222
   2-Octaprenyl-6-hydroxyphenol + S-Adenosyl-L-methionine => 2-Octaprenyl-6-methoxyphenol + S-Adenosyl-L-homocysteine + H+  (cytosol)
   Genes: ubiG [PA3171]

25. 2-octaprenyl-6-methoxyphenol hydroxylase
   2-Octaprenyl-6-methoxyphenol + 0.5 O2 => 2-Octaprenyl-6-methoxy-1,4-benzoquinol  (cytosol)
   Genes: ubiH [PA5223]

26. 2-Octaprenyl-6-methoxy-benzoquinol methylase, EC 2.1.1.201
   2-Octaprenyl-6-methoxy-1,4-benzoquinol + S-Adenosyl-L-methionine => 2-Octaprenyl-3-methyl-6-methoxy- 1,4-benzoquinol + S-Adenosyl-L-homocysteine + H+  (cytosol)
   Genes: ubiE [PA5063]

27. 2-Octaprenyl-3-methyl-6-methoxy-1,4-benzoquinol hydroxylase
   2-Octaprenyl-3-methyl-6-methoxy- 1,4-benzoquinol + 0.5 O2 => 2-Octaprenyl-3-methyl-5-hydroxy-6-methoxy-1,4-benzoquinol  (cytosol)
   Genes: PA5221

28. 3-Dimethylubiquinonol 3-methyltransferase, EC 2.1.1.64
   2-Octaprenyl-3-methyl-5-hydroxy-6-methoxy-1,4-benzoquinol + S-Adenosyl-L-methionine => S-Adenosyl-L-homocysteine + H+ + Ubiquinol-8  (cytosol)
   Genes: ubiG [PA3171]

29. coproporphyrinogen oxidase, EC 1.3.3.3
   Coproporphyrinogen III + 2 H+ + O2 => 2 CO2 + 2 H2O + Protoporphyrinogen IX  (cytosol)
   Genes: hemF [PA0024]

30. protoporphyrinogen oxidase, EC 1.3.3.4
   1.5 O2 + Protoporphyrinogen IX => 3 H2O + Protoporphyrin  (cytosol)
   Genes: PA5257 or hemK [PA4664]

31. Heme B synthesis reaction, EC 4.99.1.1
   Fe2+ + Protoporphyrin => H+ + Protoheme  (cytosol)
   Genes: hemH [PA4655]

32. Heme O synthase, EC 2.5.1.-
   Farnesyl diphosphate + H2O + Protoheme => H+ + Heme O + Diphosphate  (cytosol)
   Genes: cyoE [PA1321]

33. 2,3-dihydroxybenzoate adenylate synthase, EC 2.7.7.58
   2,3-Dihydroxybenzoate + ATP + H+ <=> (2,3-Dihydroxybenzoyl)adenylate + Diphosphate  (cytosol)

34. enterochelin synthase
   3 (2,3-Dihydroxybenzoyl)adenylate + 3 L-seryl-AMP => 6 AMP + Enterochelin + 9 H+  (cytosol)
   Genes: pcpS [PA1165]

35. diaminohydroxyphosphoribosylaminopyrimidine deaminase, EC 3.5.4.26
   2,5-Diamino-6-hydroxy-4-(5'-phosphoribosylamino)-pyrimidine + H2O + H+ => 5-Amino-6-(5'-phosphoribosylamino)uracil + Ammonium  (cytosol)
   Genes: ribD [PA4056]

36. 5-amino-6-(5-phosphoribosylamino)uracil reductase, EC 1.1.1.193
   5-Amino-6-(5'-phosphoribosylamino)uracil + H+ + NADPH => 5-Amino-6-(5'-phosphoribitylamino)uracil + NADP+  (cytosol)
   Genes: ribD [PA4056]

37. pyrimidine phosphatase, EC 3.1.3.-, 3.1.3.104
   5-Amino-6-(5'-phosphoribitylamino)uracil + H2O => 4-(1-D-Ribitylamino)-5-aminouracil + Phosphate  (cytosol)
   Genes: aceK [PA1376]

38. dimethylallyltranstransferase, EC 2.5.1.1
   Dimethylallyl diphosphate + Isopentenyl diphosphate => Geranyl diphosphate + Diphosphate  (cytosol)
   Genes: ispA [PA4043]

39. geranyltranstransferase, EC 2.5.1.10
   Geranyl diphosphate + Isopentenyl diphosphate => Farnesyl diphosphate + Diphosphate  (cytosol)
   Genes: ispA [PA4043]

40. Octaprenyl pyrophosphate synthase, EC 2.5.1.90
   Farnesyl diphosphate + 5 Isopentenyl diphosphate => all-trans-Octaprenyl diphosphate + 5 Diphosphate  (cytosol)
   Genes: ispB [PA4569]

41. Erythrose 4-phosphate dehydrogenase, EC 1.2.1.72
   D-Erythrose 4-phosphate + H2O + NAD+ <=> 4-Phospho-D-erythronate + 2 H+ + NADH  (cytosol)
   Genes: epd [PA0551]

42. Erythronate 4-phosphate (4per) dehydrogenase, EC 1.1.1.290
   4-Phospho-D-erythronate + NAD+ <=> H+ + NADH + 2-Oxo-3-hydroxy-4-phosphobutanoate  (cytosol)
   Genes: pdxB [PA1375]

43. glutathione synthase, EC 6.3.2.3
   ATP + gamma-L-Glutamyl-L-cysteine + Glycine => ADP + Reduced glutathione + H+ + Phosphate  (cytosol)
   Genes: gshB [PA0407]

44. GTP cyclohydrolase I, EC 3.5.4.16
   GTP + H2O => 2-Amino-4-hydroxy-6-(erythro-1,2,3-trihydroxypropyl)dihydropteridine triphosphate + Formate + H+  (cytosol)
   Genes: folE1 [PA3438] or folE2 [PA1674]

45. GTP diphosphokinase, EC 2.7.6.5
   ATP + GTP => AMP + Guanosine 3'-diphosphate 5'-triphosphate + H+  (cytosol)
   Genes: relA [PA0934]

46. hydroxymethylpyrimidine kinase (ATP), EC 2.7.1.49
   4-Amino-5-hydroxymethyl-2-methylpyrimidine + ATP => 4-Amino-2-methyl-5-phosphomethylpyrimidine + ADP + H+  (cytosol)
   Genes: thiD [PA3975]

47. phosphomethylpyrimidine kinase, EC 2.7.4.7
   4-Amino-2-methyl-5-phosphomethylpyrimidine + ATP => 2-Methyl-4-amino-5-hydroxymethylpyrimidine diphosphate + ADP  (cytosol)
   Genes: thiD [PA3975]

48. thiamine-phosphate diphosphorylase, EC 2.5.1.3
   2-Methyl-4-amino-5-hydroxymethylpyrimidine diphosphate + 4-Methyl-5-(2-phosphoethyl)-thiazole + H+ => Diphosphate + Thiamin monophosphate  (cytosol)
   Genes: PA4400 or thiE [PA3976]

49. isochorismatase, EC 3.3.2.1
   H2O + Isochorismate => 2,3-Dihydro-2,3-dihydroxybenzoate + Pyruvate  (cytosol)
   Genes: phzD2 [PA1902] or phzD1 [PA4213]

50. 2-C-methyl-D-erythritol 4-phosphate cytidylyltransferase, EC 2.7.7.60
   2-C-methyl-D-erythritol 4-phosphate + CTP + H+ => 4-(cytidine 5'-diphospho)-2-C-methyl-D-erythritol + Diphosphate  (cytosol)
   Genes: ygbP [PA3633]

51. 4-(cytidine 5'-diphospho)-2-C-methyl-D-erythritol kinase, EC 2.7.1.148
   4-(cytidine 5'-diphospho)-2-C-methyl-D-erythritol + ATP => 2-phospho-4-(cytidine 5'-diphospho)-2-C-methyl-D-erythritol + ADP + H+  (cytosol)
   Genes: ipk [PA4669]

52. 2-C-methyl-D-erythritol 2,4-cyclodiphosphate synthase, EC 4.6.1.12
   2-phospho-4-(cytidine 5'-diphospho)-2-C-methyl-D-erythritol => 2-C-methyl-D-erythritol 2,4-cyclodiphosphate + CMP  (cytosol)
   Genes: ygbB [PA3627]

53. 3-methyl-2-oxobutanoate hydroxymethyltransferase, EC 2.1.2.11
   3-Methyl-2-oxobutanoate + H2O + 5,10-Methylenetetrahydrofolate => 2-Dehydropantoate + 5,6,7,8-Tetrahydrofolate  (cytosol)
   Genes: panB [PA4729]

54. 2-dehydropantoate 2-reductase, EC 1.1.1.169
   2-Dehydropantoate + H+ + NADPH => NADP+ + (R)-Pantoate  (cytosol)
   Genes: panE [PA4397]

55. NAD kinase, EC 2.7.1.23
   ATP + NAD+ => ADP + H+ + NADP+  (cytosol)
   Genes: PA3088

56. NAD synthase (nh4), EC 6.3.1.5, 6.3.5.1
   ATP + Deamino-NAD+ + Ammonium => AMP + H+ + NAD+ + Diphosphate  (cytosol)
   Genes: nadE [PA4920]

57. nicotinamide-nucleotide adenylyltransferase, EC 2.7.7.1, 2.7.7.18
   ATP + H+ + NMN => NAD+ + Diphosphate  (cytosol)
   Genes: nadD [PA4006]

58. porphobilinogen synthase, EC 4.2.1.24
   2 5-Amino-4-oxopentanoate => 2 H2O + H+ + Porphobilinogen  (cytosol)
   Genes: hemB [PA5243]

59. hydroxymethylbilane synthase, EC 2.5.1.61, 4.3.1.8
   H2O + 4 Porphobilinogen => Hydroxymethylbilane + 4 Ammonium  (cytosol)
   Genes: hemC [PA5260]

60. uroporphyrinogen-III synthase, EC 4.2.1.75
   Hydroxymethylbilane => H2O + Uroporphyrinogen III  (cytosol)
   Genes: hemD [PA5259]

61. uroporphyrinogen methyltransferase, EC 2.1.1.107
   2 S-Adenosyl-L-methionine + Uroporphyrinogen III => 2 S-Adenosyl-L-homocysteine + H+ + dihydrosirohydrochlorin  (cytosol)
   Genes: PA0510 or cobA [PA1778] or PA5258 or cysG [PA2611]

62. sirohydrochlorin dehydrogenase (NAD), EC 1.3.1.76
   NAD+ + dihydrosirohydrochlorin => 2 H+ + NADH + sirohydrochlorin  (cytosol)
   Genes: cysG [PA2611]

63. sirohydrochlorin ferrochetalase, EC 4.99.1.4
   Fe2+ + sirohydrochlorin => 2 H+ + Siroheme  (cytosol)
   Genes: cysG [PA2611]

64. pyridoxal kinase (Pyridoxamine), EC 2.7.1.35
   ATP + Pyridoxamine => ADP + H+ + Pyridoxamine 5'-phosphate  (cytosol)
   Genes: pdxY [PA5516]

65. pyridoxamine-phosphate oxidase, EC 1.4.3.5
   H2O + O2 + Pyridoxamine 5'-phosphate => Hydrogen peroxide + Ammonium + Pyridoxal 5'-phosphate  (cytosol)
   Genes: pdxH [PA1049]

66. alanine transaminase
   L-Alanine + Pyridoxal 5'-phosphate => Pyridoxamine 5'-phosphate + Pyruvate  (cytosol)
   Genes: glyA1 [PA5415] or glyA2 [PA2444] or glyA3 [PA4602]

67. pyridoxal kinase (Pyridoxal), EC 2.7.1.35
   ATP + Pyridoxal => ADP + 2 H+ + Pyridoxal 5'-phosphate  (cytosol)
   Genes: pdxY [PA5516]

68. riboflavin kinase, EC 2.7.1.26
   ATP + Riboflavin => ADP + flavin mononucleotide + H+  (cytosol)
   Genes: ribF [PA4561]

69. FMN adenylyltransferase, EC 2.7.7.2
   ATP + flavin mononucleotide + H+ => FAD + Diphosphate  (cytosol)
   Genes: ribF [PA4561]

70. o-succinylbenzoate-CoA ligase, EC 6.2.1.26
   ATP + CoA + o-Succinylbenzoate => AMP + Diphosphate + O-Succinylbenzoyl-CoA  (cytosol)
   Genes: PA1617 or PA3924 or PA1215 or PA3860 or PA2557 or PA4198 or fadD1 [PA3299] or fadD2 [PA3300]

71. naphthoate synthase, EC 4.1.3.36
   O-Succinylbenzoyl-CoA => CoA + 1,4-Dihydroxy-2-naphthoate  (cytosol)
   Genes: liuC [PA2013]

72. Pyridoxine 5-phosphate phosphatase, EC 3.1.3.74
   H2O + Pyridoxine 5'-phosphate => Phosphate + Pyridoxine  (cytosol)
   Genes: phoA [PA3296]

73. pyridoxal kinase (Pyridoxine), EC 2.7.1.35
   ATP + Pyridoxine => ADP + H+ + Pyridoxine 5'-phosphate  (cytosol)
   Genes: pdxY [PA5516]

Genes: thrC, pcpS, pabC, pabB, glyA1, glyA2, glyA3, PA1772, ribD, panD, nadB, cobO, ipk, PA5357, hemF, ispA, ubiG, coaE, panE, dxs, epd, hemH, ribF, gshB, folE1, folE2, relA, ubiA, cyoE, hemC, thiD, phzD2, phzD1, ygbB, ygbP, panB, PA3088, nadE, nadD, cobU, nadC, liuC, ispB, serC, ubiE, PA5221, ubiH, PA0254, PA5237, PA5236, ubiB, panC, phoA, pdxB, aceK, PA0724, hemB, coaC, PA5257, hemK, coaD, pdxH, pdxY, nadA, cysG, PA1617, PA3924, PA1215, PA3860, PA2557, PA4198, fadD1, fadD2, PA4400, thiE, PA0510, cobA, PA5258, hemD

Subsystem: Cofactor and Prosthetic Group Biosynthesis